1006543.3 (emmamglass/PATHGENN): Riboflavin metabolism
Organism: Staphylococcus aureus subsp. aureus T0131
10 reactions and 15 genes.
The model file names no subsystems; reactions are grouped by the subsystem or pathway that their identifiers have in BiGG, VMH, KEGG or MetaCyc, so a group may be only a fragment of its pathway.
The model names genes by KEGG entries, such as phc:BBI08_12110. These are probably homologs, not this organism's own genes.

1. 5-amino-6-(5-phosphoribitylamino)uracil phosphatase (rxn31834_c), EC 3.1.3.-, 3.1.3.104
   5-Amino-6--5-phosphoribitylaminouracil + H2O -> 4--1-D-Ribitylamino-5-aminouracil + Phosphate  (cytosol)
   Genes: phc:BBI08_12110 or blh:BaLi_c38460 or sau:SA0832 or lyg:C1N55_05065 or skl:C7J89_03665 or pswu:SY83_20725 or erm:EYR00_04730

2. 5-amino-6-(D-ribitylamino)uracil butanedionetransferase (rxn32021_c), EC 2.5.1.78
   4--1-D-Ribitylamino-5-aminouracil + 3-4-dihydroxy-2-butanone4-phosphate -> 6-7-Dimethyl-8--1-D-ribityllumazine + 2 H2O + Phosphate + H+  (cytosol)
   Genes: sac:SACOL1817

3. 6,7-Dimethyl-8-(1-D-ribityl)lumazine:6,7-dimethyl-8-(1-D-ribityl) (rxn32591_c), EC 2.5.1.9
   H+ + 2 6-7-Dimethyl-8--1-D-ribityllumazine -> Riboflavin + 4--1-D-Ribitylamino-5-aminouracil  (cytosol)
   Genes: sac:SACOL1819

4. ATP:riboflavin 5'-phosphotransferase (rxn32424_c), EC 2.7.1.26
   Riboflavin + ATP <-> FMN + ADP  (cytosol)
   Genes: sbr:SY1_23010 or sut:SAT0131_01326 or clo:HMPREF0868_0253

5. ATP:FMN adenylyltransferase (rxn33129_c), EC 2.7.7.2
   ATP + FMN -> FAD + PPi  (cytosol)
   Genes: sbr:SY1_23010 or sut:SAT0131_01326 or clo:HMPREF0868_0253

6. Fmn Hydrolase (rxn38689_c), EC 3.1.3.-, 3.1.3.102, 3.1.3.2
   H2O + FMN -> Phosphate + H+ + Riboflavin  (cytosol)
   Genes: mmk:MU9_1547 or skl:C7J89_03665 or erm:EYR00_04730

7. 3,4-Dihydroxy-2-butanone 4-phosphate synthase (rxn32814_c), EC 4.1.99.12
   D-Ribulose5-phosphate -> 3-4-dihydroxy-2-butanone4-phosphate + Formate + H+  (cytosol)
   Genes: suk:SAA6008_01741

8. GTP 7,8-8,9-dihydrolase (diphosphate-forming) (rxn32287_c), EC 3.5.4.25
   3 H2O + GTP -> 2,5-Diamino-6-(5'-phosphoribosylamino)-4-pyrimidineone + PPi + Formate + 3 H+  (cytosol)
   Genes: suk:SAA6008_01741

9. 2,5-Diamino-6-hydroxy-4-(5-phosphoribosylamino)-pyrimidine 2-aminohydrolase (rxn32932_c), EC 3.5.4.26
   H2O + H+ + 2,5-Diamino-6-(5'-phosphoribosylamino)-4-pyrimidineone -> 5-Amino-6--5-phosphoribosylaminouracil + NH3  (cytosol)
   Genes: sac:SACOL1820

10. 5-Amino-6-(5-Phosphoribitylamino)Uracil:Nadp+ 1'-Oxidoreductase (rxn33143_c), EC 1.1.1.193
   NADP + 5-Amino-6--5-phosphoribitylaminouracil <-> NADPH + H+ + 5-Amino-6--5-phosphoribosylaminouracil  (cytosol)
   Genes: sac:SACOL1820

Genes: phc:BBI08_12110, blh:BaLi_c38460, sau:SA0832, lyg:C1N55_05065, skl:C7J89_03665, pswu:SY83_20725, erm:EYR00_04730, sbr:SY1_23010, sut:SAT0131_01326, clo:HMPREF0868_0253, mmk:MU9_1547, suk:SAA6008_01741, sac:SACOL1820, sac:SACOL1817, sac:SACOL1819